Shikimate pathway in Arabidopsis thaliana
Subsystem of Arnold2014_fum2_Cntl_Loopless_Cyclic (HAHerrmann/FluxSamplingCol0Fum2), a genome-scale metabolic model of Arabidopsis thaliana. It holds 7 reactions and 10 genes.

1. DAHP synthase, EC 2.5.1.54
   Phosphoenolpyruvate + Erythrose 4-phosphate + H2O, water => 3-Deoxy-D-arabino-heptulosonate-7-phosphate + Orthophosphate  (chloroplast)
   Genes: AT1G22410 or DHS1 [AT4G39980] or DHS2 [AT4G33510] Closed in the default model.

2. DHQ synthase, EC 4.2.3.4
   3-Deoxy-D-arabino-heptulosonate-7-phosphate => 3-Dehydroquinate + Orthophosphate  (chloroplast)
   Genes: AT5G66120 Closed in the default model.

3. DHQ dehydratase, EC 4.2.1.10
   3-Dehydroquinate => H2O, water + 3-Dehydroshikimate  (chloroplast)
   Genes: MEE32 [AT3G06350] Closed in the default model.

4. SA dehydrogenase, EC 1.1.1.25
   NADPH + 3-Dehydroshikimate + H+, proton => Shikimate + NADP+  (chloroplast)
   Genes: MEE32 [AT3G06350] Closed in the default model.

5. SA kinase, EC 2.7.1.71
   Shikimate + ATP => H+, proton + ADP + Shikimate 3-phosphate  (chloroplast)
   Genes: SK1 [AT2G21940] or SK2 [AT4G39540] Closed in the default model.

6. EPSP synthase, EC 2.5.1.19
   Phosphoenolpyruvate + Shikimate 3-phosphate => Orthophosphate + 5-Enolpyruvyl-shikimate-3-phosphate  (chloroplast)
   Genes: AT2G45300 or AT1G48860 Closed in the default model.

7. CHR synthase, EC 4.2.3.5
   5-Enolpyruvyl-shikimate-3-phosphate => Chorismate + Orthophosphate  (chloroplast)
   Genes: EMB1144 [AT1G48850] Closed in the default model.

Genes: AT1G22410, DHS1, DHS2, AT5G66120, MEE32, SK1, SK2, AT2G45300, AT1G48860, EMB1144